Organism: Homo sapiens
Category: Metabolic

Description:
A triglyceride (TG, triacylglycerol, TAG, or triacylglyceride) is an ester derived from glycerol and three fatty acids. Triglycerides are the main constituents of body fat in humans and other animals, as well as vegetable fat. They are also present in the blood to enable the bidirectional transference of adipose fat and blood glucose from the liver, and are a major component of human skin oils. (Wikipedia) De novo biosynthesis of triglycerides is also known as the phosphatidic acid pathway, and it is mainly associated with the liver and adipose tissue. All membrane-localized enzymes are coloured dark green in the image. First, dihydroxyacetone phosphate (or glycerone phosphate) from glycolysis is used by the cytosolic enzyme glycerol-3-phosphate dehydrogenase [NAD(+)] to synthesize sn-glycerol 3-phosphate. Second, the mitochondrial outer membrane enzyme glycerol-3-phosphate acyltransferase esterifies an acyl-group to the sn-1 position of sn-glycerol 3-phosphate to form 1-acyl-sn-glycerol 3-phosphate (lysophosphatidic acid or LPA). The next three steps are localized to the endoplasmic reticulum membrane. The enzyme 1-acyl-sn-glycerol-3-phosphate acyltransferase converts LPA into phosphatidic acid (1,2-diacyl-sn-glycerol 3-phosphate) by esterifying an acyl-group to the sn-2 position of the glycerol backbone. Next, magnesium-dependent phosphatidate phosphatase catalyzes the conversion of phosphatidic acid into diacylglycerol. Last, the enzyme diacylglycerol O-acyltransferase synthesizes triacylglycerol from diacylglycerol and a fatty acyl-CoA.

Proteins:
Glycerol-3-phosphate acyltransferase 1, mitochondrial (GPAM, Q9HCL2); Glycerol-3-phosphate dehydrogenase [NAD(+)], cytoplasmic (GPD1, P21695); 1-acyl-sn-glycerol-3-phosphate acyltransferase alpha (AGPAT1, Q99943); Diacylglycerol O-acyltransferase 1 (DGAT1, O75907); Phosphatidate phosphatase LPIN1 (LPIN1, Q14693)

Metabolites:
Coenzyme A; DG(i-21:0/i-21:0/0:0); Dihydroxyacetone phosphate; Glycerol 3-phosphate; Hydrogen Ion; Isoheneicosanoyl-CoA; LPA(i-21:0/0:0); Lauroyl-CoA; NAD; NADH; PA(i-21:0/i-21:0); Phosphate; TG(i-21:0/i-21:0/12:0); Water

Reactions:
1. NADH + Dihydroxyacetone phosphate + Hydrogen Ion => NAD + Glycerol 3-phosphate; catalysed by Glycerol-3-phosphate dehydrogenase [NAD(+)], cytoplasmic (GPD1)
2. Isoheneicosanoyl-CoA + Glycerol 3-phosphate => Coenzyme A + LPA(i-21:0/0:0); catalysed by Glycerol-3-phosphate acyltransferase 1, mitochondrial (GPAM)
3. Isoheneicosanoyl-CoA + LPA(i-21:0/0:0) => Coenzyme A + PA(i-21:0/i-21:0); catalysed by 1-acyl-sn-glycerol-3-phosphate acyltransferase alpha (AGPAT1)
4. Water + PA(i-21:0/i-21:0) => DG(i-21:0/i-21:0/0:0) + Phosphate; catalysed by Phosphatidate phosphatase LPIN1 (LPIN1)
5. DG(i-21:0/i-21:0/0:0) + Lauroyl-CoA => Coenzyme A + TG(i-21:0/i-21:0/12:0); catalysed by Diacylglycerol O-acyltransferase 1 (DGAT1)

Linked pathways:
Glycolysis via Dihydroxyacetone phosphate

References:
PMID 18238778, PMID 21873652, PMID 16214399, PMID 8944226, PMID 24549054, PMID 7772607, PMID 14702039, PMID 17974005

Pathway: De Novo Triacylglycerol Biosynthesis TG(i-21:0/i-21:0/12:0) (SMP0041492, PW042396)